Styrene degradation in Bacteroides coprocola (metagenomic species pangenome msp_0043)
Subsystem of Gut microbiome atlas model msp_0043, a genome-scale metabolic model of Bacteroides coprocola (metagenomic species pangenome msp_0043). It holds 3 reactions.
The model file names no subsystems; reactions are grouped by the subsystem or pathway that their identifiers have in BiGG, VMH, KEGG or MetaCyc, so a group may be only a fragment of its pathway.

- H2O + 2-Hydroxy-6-oxoocta-2,4,7-trienoate → H+ + Acrylate + Oxopent-4-enoate in the cytosol. 2-Hydroxy-6-oxoocta-2,4,7-trienoate formylhydrolase (EC 3.7.1.9), no gene assigned.
- H2O + Acrylamide → NH3 + Acrylate in the cytosol. AMID5 (EC 3.5.1.4), no gene assigned.
- NH3 + PACT → 2 H2O + H+ + Benzyl cyanide in the cytosol. phenylacetonitrile aminohydrolase (EC 3.5.5.1), no gene assigned.